One subsystem of 1689.18 (emmamglass/PATHGENN), a genome-scale metabolic model of Bifidobacterium dentium: 7 reactions and 9 genes.
The model file names no subsystems; reactions are grouped by the subsystem or pathway that their identifiers have in BiGG, VMH, KEGG or MetaCyc, so a group may be only a fragment of its pathway.
The model names genes by KEGG entries, such as bde:BDP_1149. These are probably homologs, not this organism's own genes.

- Bactoprenyl diphosphate + H2O => Undecaprenylphosphate + Phosphate + 2 H+ in the cytosol. Undecaprenyl-diphosphate phosphohydrolase (EC 3.6.1.27), encoded by bde:BDP_1149 or lia:JL58_08515 or asla:NCTC11923_00746.
- UDPMurAc(oyl-L-Ala-D-gamma-Glu-L-Lys-D-Ala-D-Ala) + Undecaprenylphosphate <=> MurAc(oyl-L-Ala-D-gamma-Glu-L-Lys-D-Ala-D-Ala)-diphospho- undecaprenol + UMP in the cytosol. Udpmurac(Oyl-L-Ala-D-Gamma-Glu-L-Lys-D-Ala-D-Ala):Undecaprenyl-Phosphate Phospho-N-Acetylmuramoyl-Pentapeptide-Transferase (EC 2.7.8.13), encoded by bdn:BBDE_1466.
- Undecaprenylphosphate + UDP-N-acetylmuramoyl-L-alanyl-D-glutamyl-6-carboxy-L-lysyl-D-alanyl- D-alanine <=> UMP + Undecaprenyl-diphospho-N-acetylmuramoyl-L-alanyl-D-glutamyl-meso-2-6-diaminopimeloyl-D-alanyl-D-alanine in the cytosol. Udp-N-Acetylmuramoyl-L-Alanyl-Gamma-D-Glutamyl-Meso-2,6-Diaminopimeloyl-D-Alanyl-D-Alanine:Undecaprenyl-Phosphate Phospho-N-Acetylmuramoyl-Pentapeptide-Transferase (EC 2.7.8.13), encoded by bdn:BBDE_1466.
- Undecaprenyl-diphospho-N-acetylmuramoyl-L-alanyl-D-glutamyl-meso-2-6-diaminopimeloyl-D-alanyl-D-alanine + UDP-N-acetylglucosamine <=> Undecaprenyl-diphospho-N-acetylmuramoyl--N-acetylglucosamine-L-ala-D-glu-meso-2-6-diaminopimeloyl-D-ala-D-ala + UDP in the cytosol. Udp-N-Acetyl-D-Glucosamine:Undecaprenyl-Diphospho-N-Acetylmuramoyl-L-Alanyl-Gamma-D-Glutamyl-Meso-2,6-Diaminopimeloyl-D-Alanyl-D-Alanine 4-Beta-N-Acetylglucosaminlytransferase (EC 2.4.1.227), encoded by bdn:BBDE_1463 or lxy:O159_16300.
- MurAc(oyl-L-Ala-D-gamma-Glu-L-Lys-D-Ala-D-Ala)-diphospho- undecaprenol + UDP-N-acetylglucosamine <=> Undecaprenyl-diphospho-N-acetylmuramoyl-(N-acetylglucosamine)-L-alanyl-gamma-D-glutamyl-L-lysyl-D-alanyl-D-alanine + UDP in the cytosol. Udp-N-Acetyl-D-Glucosamine:N-Acetyl-Alpha-D-Muramyl(Oyl-L-Ala-Gamma-D-Glu-L-Lys-D-Ala-D-Ala)-Diphosphoundecaprenol 4-Beta-N-Acetylglucosaminlytransferase (EC 2.4.1.227), encoded by bdn:BBDE_1463 or lxy:O159_16300.
- ATP + L-Lysine + UDP-N-acetylmuramoyl-L-alanyl-D-glutamate => UDP-N-acetylmuramoyl-L-alanyl-D-glutamyl-L-lysine + ADP + Phosphate + H+ in the cytosol. Udp-N-Acetylmuramoyl-L-Alanyl-D-Glutamate:L-Lysine Gamma-Ligase (Adp-Forming) (EC 6.3.2.7), encoded by bde:BDP_1522.
- UDP-N-acetylmuramoyl-L-alanyl-D-glutamyl-L-lysine + ATP + Ala-Ala <=> UDP-N-acetylmuramoyl-L-alanyl-D-glutamyl-L-lysyl-D-alanyl-D-alanine + ADP + Phosphate + H+ in the cytosol. Udp-N-Acetylmuramoyl-L-Alanyl-D-Glutamyl-L-Lysine:Alanyl-D-Alanine Ligase (Adp-Forming) (EC 6.3.2.10), encoded by thu:AC731_011185 or bde:BDP_1546.

Genes: bdn:BBDE_1463, lxy:O159_16300, bde:BDP_1149, lia:JL58_08515, asla:NCTC11923_00746, thu:AC731_011185, bde:BDP_1546, bde:BDP_1522, bdn:BBDE_1466

Subsystem: Peptidoglycan biosynthesis